Alginate biosynthesis in an organism or community that the file does not name
Subsystem of SRR9205777.asm1 (Gibbons-Lab/2021_microbiome_course_data), a genome-scale metabolic model of an organism or community that the file does not name. It holds 4 reactions and 2 genes.
The model file names no subsystems; reactions are grouped by the subsystem or pathway that their identifiers have in BiGG, VMH, KEGG or MetaCyc, so a group may be only a fragment of its pathway.

1. GDP mannose 6 dehydrogenase
   GDP-D-mannose + H2O + 2 NAD+ → GDP D mannuronate + 3 H+ + 2 NADH  (cytosol)
   Genes: k141_37_13

2. Prealginate biosynthesis from KT2440
   5 GDP D mannuronate [cytosol] + H2O [cytosol] → 5 GDP [cytosol] + 5 H+ [periplasm] + Prealginate KT2440 beta 1 4 linked copolymers of beta D mannuronic acid 5 units [periplasm]

3. O Acetylation of Alginate  5 units   acetyl coa dependent
   5 Acetyl-CoA [cytosol] + Prealginate KT2440 beta 1 4 linked copolymers of beta D mannuronic acid 5 units [periplasm] → Alginate 5 units of D mannuronate completelly acetylated [periplasm] + 5 CoA [cytosol]
   Genes: k141_17_63

4. Alginate secretion  AlgE dependent
   Alginate 5 units of D mannuronate completelly acetylated [periplasm] → Alginate 5 units of D mannuronate completelly acetylated [extracellular space]